One subsystem of EMBL GEMs Escherichia coli O104 H4 str 2011C 3493, a genome-scale metabolic model of Escherichia coli O104 H4 str 2011C 3493: 6 reactions and 10 genes.
The model file names no subsystems; reactions are grouped by the subsystem or pathway that their identifiers have in BiGG, VMH, KEGG or MetaCyc, so a group may be only a fragment of its pathway.

1. Methylglyoxal synthase, EC 4.2.3.3
   Dihydroxyacetone phosphate → Methylglyoxal + Phosphate  (cytosol)
   Genes: YP_006778504.1 or YP_006779979.1 (can also be spontaneous)

2. Aldose reductase (methylglyoxal), EC 1.1.1.-
   H+ + Methylglyoxal + NADPH → Acetol + NADP+  (cytosol)
   Genes: YP_006777503.1 or YP_006777513.1 or YP_006778906.1 or YP_006780774.1

3. D-Lactaldehyde:NAD+ 1-oxidoreductase, EC 1.1.1.79
   H+ + Methylglyoxal + NADH → D-Lactaldehyde + NAD+  (cytosol)
   Genes: YP_006781468.1

4. Lacaldehyde reductase (R-propane-1,2-diol forming), EC 1.1.1.77
   H+ + D-Lactaldehyde + NADH ⇌ (R)-Propane-1,2-diol + NAD+  (cytosol)

5. Lactoylglutathione lyase, EC 4.4.1.5
   Reduced glutathione + Methylglyoxal → (R)-S-Lactoylglutathione  (cytosol)
   Genes: YP_006779086.1

6. Hydroxyacylglutathione hydrolase, EC 3.1.2.6
   H2O + (R)-S-Lactoylglutathione → Reduced glutathione + H+ + D-Lactate  (cytosol)
   Genes: YP_006780017.1 or YP_006780769.1

Genes: YP_006777503.1, YP_006777513.1, YP_006778906.1, YP_006780774.1, YP_006780017.1, YP_006780769.1, YP_006781468.1, YP_006779086.1, YP_006778504.1, YP_006779979.1

Subsystem: Methylglyoxal Metabolism